Pathway: Microbial metabolism in diverse environments - Wolbachia endosymbiont strain TRS of Brugia malayi
KEGG pathway wbm01120
Organism: Wolbachia endosymbiont strain TRS of Brugia malayi (Prokaryotes > Bacteria > Alphaproteobacteria > Wolbachia)
The steps and any description are KEGG's general ones. This genome's genes are matched to them by orthology.
Class: Pathway map

CAM (Crassulacean acid metabolism), light (module M00169, complete in this genome)
1. (S)-Malate <=> Pyruvate + CO2. (S)-Malate + NADP+ <=> Pyruvate + CO2 + NADPH + H+ (R00216, EC 1.1.1.40). Catalysed by malate dehydrogenase (oxaloacetate-decarboxylating)(NADP+): Wbm0674.
2. Pyruvate <=> Phosphoenolpyruvate. ATP + Pyruvate + Orthophosphate <=> AMP + Phosphoenolpyruvate + Diphosphate (R00206, EC 2.7.9.1). Catalysed by pyruvate, orthophosphate dikinase: Wbm0209.

Reductive pentose phosphate cycle (Calvin cycle) (module M00165, partly present)
1. CO2 + D-Ribulose 1,5-bisphosphate <=> 3-Phospho-D-glycerate. Reaction R00024. No gene is listed for this step.
2. 3-Phospho-D-glycerate <=> 3-Phospho-D-glyceroyl phosphate. ATP + 3-Phospho-D-glycerate <=> ADP + 3-Phospho-D-glyceroyl phosphate (R01512, EC 2.7.2.3). Catalysed by phosphoglycerate kinase: Wbm0684.
3. 3-Phospho-D-glyceroyl phosphate <=> D-Glyceraldehyde 3-phosphate. D-Glyceraldehyde 3-phosphate + Orthophosphate + NAD+ <=> 3-Phospho-D-glyceroyl phosphate + NADH + H+ (R01061, EC 1.2.1.12). Catalysed by glyceraldehyde 3-phosphate dehydrogenase (phosphorylating): Wbm0298.
4. D-Glyceraldehyde 3-phosphate <=> Glycerone phosphate (R01015, EC 5.3.1.1). Catalysed by triosephosphate isomerase (TIM): Wbm0408.
5. D-Glyceraldehyde 3-phosphate + Glycerone phosphate <=> D-Fructose 1,6-bisphosphate. D-Fructose 1,6-bisphosphate <=> Glycerone phosphate + D-Glyceraldehyde 3-phosphate (R01068, EC 4.1.2.13). Catalysed by fructose-bisphosphate aldolase, class I: Wbm0097.
6. D-Fructose 1,6-bisphosphate <=> D-Fructose 6-phosphate. D-Fructose 1,6-bisphosphate + H2O <=> D-Fructose 6-phosphate + Orthophosphate (R00762, EC 3.1.3.11). Catalysed by fructose-1,6-bisphosphatase II: Wbm0158.
7. D-Fructose 6-phosphate + D-Glyceraldehyde 3-phosphate <=> D-Erythrose 4-phosphate + D-Xylulose 5-phosphate (R01067, EC 2.2.1.1). Catalysed by transketolase: Wbm0664.
8. D-Erythrose 4-phosphate + Glycerone phosphate <=> Sedoheptulose 1,7-bisphosphate. Sedoheptulose 1,7-bisphosphate <=> Glycerone phosphate + D-Erythrose 4-phosphate (R01829, EC 4.1.2.13). Catalysed by fructose-bisphosphate aldolase, class I: Wbm0097.
9. From the product of step 7: D-Erythrose 4-phosphate + D-Fructose 6-phosphate <=> Sedoheptulose 7-phosphate + D-Glyceraldehyde 3-phosphate. Sedoheptulose 7-phosphate + D-Glyceraldehyde 3-phosphate <=> D-Erythrose 4-phosphate + D-Fructose 6-phosphate (R08575, EC 2.2.1.2). Catalysed by transaldolase: Wbm0686.
10. From the product of step 8: Sedoheptulose 1,7-bisphosphate <=> Sedoheptulose 7-phosphate. Reaction R01845. No gene is listed for this step.
11. Sedoheptulose 7-phosphate + D-Glyceraldehyde 3-phosphate <=> D-Ribose 5-phosphate + D-Xylulose 5-phosphate (R01641, EC 2.2.1.1). Catalysed by transketolase: Wbm0664.
12. D-Ribose 5-phosphate <=> D-Ribulose 5-phosphate. Reaction R01056. No gene is listed for this step.
13. From the product of step 11: D-Xylulose 5-phosphate <=> D-Ribulose 5-phosphate. D-Ribulose 5-phosphate <=> D-Xylulose 5-phosphate (R01529, EC 5.1.3.1). Catalysed by ribulose-phosphate 3-epimerase: Wbm0236.
14. D-Ribulose 5-phosphate <=> D-Ribulose 1,5-bisphosphate. Reaction R01523. No gene is listed for this step.

Reductive citrate cycle (Arnon-Buchanan cycle) (module M00173, partly present)
1. Acetyl-CoA <=> Pyruvate. Reaction R01196 or R10866. No gene is listed for this step.
2. Pyruvate <=> Phosphoenolpyruvate. Reaction R00206 (Wbm0209), as in step 2 of module M00169.
3. Phosphoenolpyruvate <=> Oxaloacetate. Reaction R00345. No gene is listed for this step.
4. Oxaloacetate <=> (S)-Malate. (S)-Malate + NAD+ <=> Oxaloacetate + NADH + H+ (R00342, EC 1.1.1.37). Catalysed by malate dehydrogenase: Wbm0244.
5. (S)-Malate <=> Fumarate. (S)-Malate <=> Fumarate + H2O (R01082, EC 4.2.1.2). Catalysed by fumarate hydratase, class II: Wbm0504.
6. Fumarate <=> Succinate. Quinone + Succinate <=> Hydroquinone + Fumarate (R02164, EC 1.3.5.1). Catalysed by succinate dehydrogenase flavoprotein subunit: Wbm0448; succinate dehydrogenase iron-sulfur subunit: Wbm0600; succinate dehydrogenase cytochrome b subunit: Wbm0486; succinate dehydrogenase membrane anchor subunit: Wbm0485.
7. Succinate <=> Succinyl-CoA. ATP + Succinate + CoA <=> ADP + Orthophosphate + Succinyl-CoA (R00405, EC 6.2.1.5). Catalysed by succinyl-CoA synthetase alpha subunit: Wbm0519; succinyl-CoA synthetase beta subunit: Wbm0520.
8. Succinyl-CoA <=> 2-Oxoglutarate. Reaction R01197. No gene is listed for this step.
9. 2-Oxoglutarate <=> Isocitrate. Isocitrate + NADP+ <=> 2-Oxoglutarate + CO2 + NADPH + H+ (R00267, EC 1.1.1.42). Catalysed by isocitrate dehydrogenase: Wbm0367.
10. Isocitrate <=> cis-Aconitate. Isocitrate <=> cis-Aconitate + H2O (R01900, EC 4.2.1.3). Catalysed by aconitate hydratase A / 2-methylisocitrate dehydratase: Wbm0540.
11. cis-Aconitate <=> Citrate. Citrate <=> cis-Aconitate + H2O (R01325, EC 4.2.1.3). Catalysed by aconitate hydratase A / 2-methylisocitrate dehydratase: Wbm0540.
12. Citrate <=> (3S)-Citryl-CoA. Reaction R01322. No gene is listed for this step.
13. (3S)-Citryl-CoA <=> Oxaloacetate + Acetyl-CoA. Reaction R00354. No gene is listed for this step.

Further reactions
Propanoyl-CoA <=> (S)-Methylmalonyl-CoA. ATP + Propanoyl-CoA + HCO3- <=> ADP + Orthophosphate + (S)-Methylmalonyl-CoA (R01859, EC 6.4.1.3). Catalysed by propionyl-CoA carboxylase alpha subunit: Wbm0455; propionyl-CoA carboxylase beta subunit: Wbm0588.
Oxaloacetate + Acetyl-CoA <=> Citrate. Citrate + CoA <=> Acetyl-CoA + H2O + Oxaloacetate (R00351, EC 2.3.3.1). Catalysed by citrate synthase: Wbm0735.
Isocitrate <=> Oxalosuccinate. Isocitrate + NADP+ <=> Oxalosuccinate + NADPH + H+ (R01899, EC 1.1.1.42). Catalysed by isocitrate dehydrogenase: Wbm0367.
Oxalosuccinate <=> 2-Oxoglutarate. Oxalosuccinate <=> 2-Oxoglutarate + CO2 (R00268, EC 1.1.1.42). Catalysed by isocitrate dehydrogenase: Wbm0367.
Glycine <=> L-Serine. 5,10-Methylenetetrahydrofolate + Glycine + H2O <=> Tetrahydrofolate + L-Serine (R00945, EC 2.1.2.1). Catalysed by glycine hydroxymethyltransferase: Wbm0005.
2-Phospho-D-glycerate <=> Phosphoenolpyruvate. 2-Phospho-D-glycerate <=> Phosphoenolpyruvate + H2O (R00658, EC 4.2.1.11). Catalysed by enolase 1/2/3: Wbm0119.
10-Formyltetrahydrofolate <=> 5,10-Methenyltetrahydrofolate. 5,10-Methenyltetrahydrofolate + H2O <=> 10-Formyltetrahydrofolate + H+ (R01655, EC 3.5.4.9). Catalysed by methylenetetrahydrofolate dehydrogenase (NADP+) / methenyltetrahydrofolate cyclohydrolase: Wbm0073.
5,10-Methenyltetrahydrofolate <=> 5,10-Methylenetetrahydrofolate. 5,10-Methylenetetrahydrofolate + NADP+ <=> 5,10-Methenyltetrahydrofolate + NADPH (R01220, EC 1.5.1.5). Catalysed by methylenetetrahydrofolate dehydrogenase (NADP+) / methenyltetrahydrofolate cyclohydrolase: Wbm0073.
(2R)-3-Sulfolactate <=> 3-Sulfopyruvate. (2R)-3-Sulfolactate + NAD+ <=> 3-Sulfopyruvate + NADH + H+ (R07136, EC 1.1.1.37). Catalysed by malate dehydrogenase: Wbm0244.
L-Aspartate <=> 4-Phospho-L-aspartate. ATP + L-Aspartate <=> ADP + 4-Phospho-L-aspartate (R00480, EC 2.7.2.4). Catalysed by aspartate kinase: Wbm0441.
4-Phospho-L-aspartate <=> L-Aspartate 4-semialdehyde. L-Aspartate 4-semialdehyde + Orthophosphate + NADP+ <=> 4-Phospho-L-aspartate + NADPH + H+ (R02291, EC 1.2.1.11). Catalysed by aspartate-semialdehyde dehydrogenase: Wbm0042.
(Z)-But-2-ene-1,2,3-tricarboxylate <=> (2S,3R)-3-Hydroxybutane-1,2,3-tricarboxylate. (2S,3R)-3-Hydroxybutane-1,2,3-tricarboxylate <=> (Z)-But-2-ene-1,2,3-tricarboxylate + H2O (R04425, EC 4.2.1.99). Catalysed by aconitate hydratase A / 2-methylisocitrate dehydratase: Wbm0540.
Pyruvate <=> Acetyl-CoA. Pyruvate + CoA + NAD+ <=> Acetyl-CoA + CO2 + NADH + H+ (R00209, EC 1.2.1.104). Catalysed by pyruvate dehydrogenase E1 component subunit alpha: Wbm0207; pyruvate dehydrogenase E1 component subunit beta: Wbm0666; dihydrolipoyl dehydrogenase: Wbm0559, Wbm0561; pyruvate dehydrogenase E2 component (dihydrolipoyllysine-residue acetyltransferase): Wbm0747.
L-Glutamate <=> 2-Oxoglutarate. L-Glutamate + NAD+ + H2O <=> 2-Oxoglutarate + Ammonia + NADH + H+ (R00243, EC 1.4.1.2). Catalysed by glutamate dehydrogenase: Wbm0182.
2-Oxoglutarate <=> Succinyl-CoA. 2-Oxoglutarate + CoA + NAD+ <=> Succinyl-CoA + CO2 + NADH + H+ (R08549, EC 1.2.1.105). Catalysed by 2-oxoglutarate dehydrogenase E1 component: Wbm0395; dihydrolipoyl dehydrogenase: Wbm0559, Wbm0561; 2-oxoglutarate dehydrogenase E2 component (dihydrolipoamide succinyltransferase): Wbm0108.
L-Glutamate <=> L-Glutamyl-tRNA(Glu). tRNA(Glu) + L-Glutamate + ATP <=> L-Glutamyl-tRNA(Glu) + Diphosphate + AMP (R05578, EC 6.1.1.17). Catalysed by glutamyl-tRNA synthetase: Wbm0445, Wbm0453.
5-Aminolevulinate <=> Porphobilinogen. 2 5-Aminolevulinate <=> Porphobilinogen + 2 H2O (R00036, EC 4.2.1.24). Catalysed by porphobilinogen synthase: Wbm0373.
Porphobilinogen <=> Hydroxymethylbilane. 4 Porphobilinogen + H2O <=> Hydroxymethylbilane + 4 Ammonia (R00084, EC 2.5.1.61). Catalysed by hydroxymethylbilane synthase: Wbm0777.
Hydroxymethylbilane <=> Uroporphyrinogen III. Hydroxymethylbilane <=> Uroporphyrinogen III + H2O (R03165, EC 4.2.1.75). Catalysed by uroporphyrinogen-III synthase: Wbm0728.
D-Ribose 5-phosphate <=> 5-Phospho-alpha-D-ribose 1-diphosphate. ATP + D-Ribose 5-phosphate <=> AMP + 5-Phospho-alpha-D-ribose 1-diphosphate (R01049, EC 2.7.6.1). Catalysed by ribose-phosphate pyrophosphokinase: Wbm0103.
L-Serine <=> 5,10-Methylenetetrahydromethanopterin. L-Serine + 5,6,7,8-Tetrahydromethanopterin <=> 5,10-Methylenetetrahydromethanopterin + Glycine + H2O (R09099, EC 2.1.2.1). Catalysed by glycine hydroxymethyltransferase: Wbm0005.
2-Phospho-D-glycerate <=> 3-Phospho-D-glycerate (R01518, EC 5.4.2.12). Catalysed by 2,3-bisphosphoglycerate-independent phosphoglycerate mutase: Wbm0403.
4-Hydroxybenzoate <=> Phenol. 4-Hydroxybenzoate <=> Phenol + CO2 (R01238, EC 4.1.1.61). Catalysed by flavin prenyltransferase: Wbm0072.
L-Aspartate 4-semialdehyde <=> (2S,4S)-4-Hydroxy-2,3,4,5-tetrahydrodipicolinate. L-Aspartate 4-semialdehyde + Pyruvate <=> (2S,4S)-4-Hydroxy-2,3,4,5-tetrahydrodipicolinate + H2O (R10147, EC 4.3.3.7). Catalysed by 4-hydroxy-tetrahydrodipicolinate synthase: Wbm0210.
Ammonia <=> L-Glutamine. ATP + L-Glutamate + Ammonia <=> ADP + Orthophosphate + L-Glutamine (R00253, EC 6.3.1.2). Catalysed by glutamine synthetase: Wbm0275.
D-Fructose 1-phosphate <=> Glycerone phosphate. D-Fructose 1-phosphate <=> Glycerone phosphate + D-Glyceraldehyde (R02568, EC 4.1.2.13). Catalysed by fructose-bisphosphate aldolase, class I: Wbm0097.
N-Succinyl-LL-2,6-diaminoheptanedioate <=> LL-2,6-Diaminoheptanedioate. N-Succinyl-LL-2,6-diaminoheptanedioate + H2O <=> Succinate + LL-2,6-Diaminoheptanedioate (R02734, EC 3.5.1.18). Catalysed by succinyl-diaminopimelate desuccinylase: Wbm0568.
LL-2,6-Diaminoheptanedioate <=> meso-2,6-Diaminoheptanedioate (R02735, EC 5.1.1.7). Catalysed by diaminopimelate epimerase: Wbm0518.
2,3,4,5-Tetrahydrodipicolinate <=> (2S,4S)-4-Hydroxy-2,3,4,5-tetrahydrodipicolinate. 2,3,4,5-Tetrahydrodipicolinate + NAD+ + H2O <=> (2S,4S)-4-Hydroxy-2,3,4,5-tetrahydrodipicolinate + NADH + H+ (R04198, EC 1.17.1.8). Catalysed by 4-hydroxy-tetrahydrodipicolinate reductase: Wbm0177.
2,3,4,5-Tetrahydrodipicolinate <=> (2S,4S)-4-Hydroxy-2,3,4,5-tetrahydrodipicolinate. 2,3,4,5-Tetrahydrodipicolinate + NADP+ + H2O <=> (2S,4S)-4-Hydroxy-2,3,4,5-tetrahydrodipicolinate + NADPH + H+ (R04199, EC 1.17.1.8). Catalysed by 4-hydroxy-tetrahydrodipicolinate reductase: Wbm0177.
2,3,4,5-Tetrahydrodipicolinate <=> N-Succinyl-2-L-amino-6-oxoheptanedioate. Succinyl-CoA + 2,3,4,5-Tetrahydrodipicolinate + H2O <=> CoA + N-Succinyl-2-L-amino-6-oxoheptanedioate (R04365, EC 2.3.1.117). Catalysed by 2,3,4,5-tetrahydropyridine-2,6-dicarboxylate N-succinyltransferase: Wbm0449.
N-Succinyl-LL-2,6-diaminoheptanedioate <=> N-Succinyl-2-L-amino-6-oxoheptanedioate. N-Succinyl-LL-2,6-diaminoheptanedioate + 2-Oxoglutarate <=> N-Succinyl-2-L-amino-6-oxoheptanedioate + L-Glutamate (R04475, EC 2.6.1.17). Catalysed by acetylornithine/N-succinyldiaminopimelate aminotransferase: Wbm0129.

Modules complete in this genome
CAM (Crassulacean acid metabolism), light (M00169)
